Cardiolipin Biosynthesis CL(i-12:0/i-17:0/i-15:0/i-15:0) (SMP0052849, PW053757)

Organism: Homo sapiens
Category: Disease

Reactions and transport
1. NADH + Dihydroxyacetone phosphate + Hydrogen Ion => NAD + Glycerol 3-phosphate; catalyst: Glycerol-3-phosphate dehydrogenase [NAD(+)], cytoplasmic (GPD1)
2. Isododecanoyl-CoA + Glycerol 3-phosphate => Coenzyme A + LPA(i-12:0/0:0); catalyst: Glycerol-3-phosphate acyltransferase 1, mitochondrial (GPAM)
3. LPA(i-12:0/0:0) + Isoheptadecanoyl-CoA => Coenzyme A + PA(i-12:0/i-17:0); catalyst: 1-acyl-sn-glycerol-3-phosphate acyltransferase epsilon (AGPAT5)
4. Cytidine triphosphate + PA(i-12:0/i-17:0) => CDP-DG(i-12:0/i-17:0) + Pyrophosphate; catalyst: Phosphatidate cytidylyltransferase 2 (CDS2); EC 2.7.7.41
5. CDP-DG(i-12:0/i-17:0) + Glycerol 3-phosphate => Cytidine monophosphate + PGP(i-12:0/i-17:0); catalyst: CDP-diacylglycerol--glycerol-3-phosphate 3-phosphatidyltransferase, mitochondrial (PGS1); EC 2.7.8.5
6. PGP(i-12:0/i-17:0) + Water => PG(i-12:0/i-17:0) + Phosphate; catalyst: Phosphatidylglycerophosphatase and protein-tyrosine phosphatase 1 (PTPMT1)
7. PG(i-12:0/i-17:0) + CDP-DG(i-15:0/i-15:0) => Cytidine monophosphate + CL(i-12:0/i-17:0/i-15:0/i-15:0); catalyst: Cardiolipin synthase (CRLS1)

Linked pathways
Glycolysis via Dihydroxyacetone phosphate

Proteins
Phosphatidate cytidylyltransferase 2 (CDS2, O95674); Cardiolipin synthase (CRLS1, Q9UJA2); CDP-diacylglycerol--glycerol-3-phosphate 3-phosphatidyltransferase, mitochondrial (PGS1, Q32NB8); Glycerol-3-phosphate acyltransferase 1, mitochondrial (GPAM, Q9HCL2); Glycerol-3-phosphate dehydrogenase [NAD(+)], cytoplasmic (GPD1, P21695); Phosphatidylglycerophosphatase and protein-tyrosine phosphatase 1 (PTPMT1, Q8WUK0); 1-acyl-sn-glycerol-3-phosphate acyltransferase epsilon (AGPAT5, Q9NUQ2)

Metabolites
CDP-DG(i-12:0/i-17:0); CDP-DG(i-15:0/i-15:0); CL(i-12:0/i-17:0/i-15:0/i-15:0); Coenzyme A; Cytidine monophosphate; Cytidine triphosphate; Dihydroxyacetone phosphate; Glycerol 3-phosphate; Hydrogen Ion; Isododecanoyl-CoA; Isoheptadecanoyl-CoA; LPA(i-12:0/0:0); NAD; NADH; PA(i-12:0/i-17:0); PG(i-12:0/i-17:0); PGP(i-12:0/i-17:0); Phosphate; Pyrophosphate; Water

Summary
Cardiolipin (CL) is an important component of the inner mitochondrial membrane where it constitutes about 20% of the total lipid composition. It is essential for the optimal function of numerous enzymes that are involved in mitochondrial energy metabolism. (Wikipedia) Cardiolipin biosynthesis occurs mainly in the mitochondria, but there also exists an alternative synthesis route for CDP-diacylglycerol that takes place in the endoplasmic reticulum. This second route may supplement this pathway. All membrane-localized enzymes are coloured dark green in the image. First, dihydroxyacetone phosphate (or glycerone phosphate) from glycolysis is used by the cytosolic enzyme glycerol-3-phosphate dehydrogenase [NAD(+)] to synthesize sn-glycerol 3-phosphate. Second, the mitochondrial outer membrane enzyme glycerol-3-phosphate acyltransferase esterifies an acyl-group to the sn-1 position of sn-glycerol 3-phosphate to form 1-acyl-sn-glycerol 3-phosphate (lysophosphatidic acid or LPA). Third, the enzyme 1-acyl-sn-glycerol-3-phosphate acyltransferase converts LPA into phosphatidic acid (PA or 1,2-diacyl-sn-glycerol 3-phosphate) by esterifying an acyl-group to the sn-2 position of the glycerol backbone. PA is then transferred to the inner mitochondrial membrane to continue cardiolipin synthesis. Fourth, magnesium-dependent phosphatidate cytidylyltransferase catalyzes the conversion of PA into CDP-diacylglycerol. Fifth, CDP-diacylglycerol--glycerol-3-phosphate 3-phosphatidyltransferase synthesizes phosphatidylglycerophosphate (PGP). Sixth, phosphatidylglycerophosphatase and protein-tyrosine phosphatase dephosphorylates PGP to form phosphatidylglycerol (PG). Last, cardiolipin synthase catalyzes the synthesis of cardiolipin by transferring a phosphatidyl group from a second CDP-diacylglycerol to PG. It requires a divalent metal cation cofactor. Newly synthesized cardiolipins undergo remodeling, a process carried out by the enzyme tafazzin. A mutated tafazzin gene disrupts this post-synthetic remodeling and causes Barth syndrome (BTHS), an X-linked human disease (PMID: 16973164). BTHS patients seem to lack acyl specificity and consequently, many potential cardiolipin species can exist (PMID: 16226238).

References
PMID 16678169, PMID 21173190, PMID 22409430, PMID 18238778, PMID 16460752, PMID 24549054, PMID 7772607, PMID 14702039, PMID 17974005